# Phosphatidylcholine Biosynthesis PC(20:5(5Z,8Z,11Z,14Z,17Z)/20:4(8Z,11Z,14Z,17Z)) (PW151987)

Organism: Bos taurus
Category: Metabolic
Propagated by homology from PW015655

## Description
Phosphatidylcholines (PC) are a class of phospholipids that incorporate a phosphocholine headgroup into a diacylglycerol backbone. They are the most abundant phospholipid in eukaryotic cell membranes and has both structural and signalling roles. In eukaryotes, there exist two phosphatidylcholine biosynthesis pathways: the Kennedy pathway and the methylation pathway. The Kennedy pathway begins with the direct phosphorylation of free choline into phosphocholine followed by conversion into CDP-choline and subsequently phosphatidylcholine. It is the major synthesis route in animals. The methylation pathway involves the 3 successive methylations of phosphatidylethanolamine to form phosphatidylcholine. The first reaction of the Kennedy pathway involves the cytosol-localized enzyme choline/ethanolamine kinase catalyzing the conversion of choline into phosphocholine. Second, choline-phosphate cytidylyltransferase, localized to the endoplasmic reticulum membrane, catalyzes the conversion of phosphocholine to CDP-choline. Last, choline/ethanolaminephosphotransferase catalyzes phosphatidylcholine biosynthesis from CDP-choline. It requires either magnesium or manganese ions as cofactors. A parallel Kennedy pathway forms phosphatidylethanolamine from ethanolamine - the only difference being a different enzyme, ethanolamine-phosphate cytidylyltransferase, catalyzing the second step. Phosphatidylethanolamine is also synthesized from phosphatidylserine in the mitochondrial membrane by phosphatidylserine decarboxylase. Phosphatidylethanolamine funnels into the methylation pathway in which phosphatidylethanolamine N-methyltransferase (PEMT) then catalyzes three sequential N-methylation steps to convert phosphatidylethanolamine to phosphatidylcholine. PEMT uses S-adenosyl-L-methionine as a methyl donor.

## Proteins
Ethanolamine-phosphate cytidylyltransferase (PCYT2, Q5EA75); Phosphatidylethanolamine N-methyltransferase (PEMT, Q7YRH6); Choline-phosphate cytidylyltransferase; Choline/ethanolamine kinase; Choline/EthanolaminePhosphoTransferase

## Genes in the diagram
CHKA, CHPT1

## Metabolites
Adenosine diphosphate; Adenosine triphosphate; Carbon dioxide; CDP-Choline; CDP-ethanolamine; Choline; Cytidine monophosphate; Cytidine triphosphate; DG(20:5(5Z,8Z,11Z,14Z,17Z)/20:4(8Z,11Z,14Z,17Z)/0:0); Ethanolamine; Hydrogen Ion; O-Phosphoethanolamine; PC(20:5(5Z,8Z,11Z,14Z,17Z)/20:4(8Z,11Z,14Z,17Z)); PE(20:5(5Z,8Z,11Z,14Z,17Z)/20:4(8Z,11Z,14Z,17Z)); PE-NMe(20:5(5Z,8Z,11Z,14Z,17Z)/20:4(8Z,11Z,14Z,17Z)); PE-NMe2(20:5(5Z,8Z,11Z,14Z,17Z)/20:4(8Z,11Z,14Z,17Z)); Phosphorylcholine; PS(20:5(5Z,8Z,11Z,14Z,17Z)/20:4(8Z,11Z,14Z,17Z)); Pyrophosphate; S-Adenosylhomocysteine; S-Adenosylmethionine

## Reactions among these elements
1. Ethanolamine + Adenosine triphosphate => O-Phosphoethanolamine + Adenosine diphosphate + Hydrogen Ion; catalysed by Choline/ethanolamine kinase
2. Cytidine triphosphate + O-Phosphoethanolamine => Pyrophosphate + CDP-ethanolamine; catalysed by Ethanolamine-phosphate cytidylyltransferase (PCYT2)
3. CDP-ethanolamine + DG(20:5(5Z,8Z,11Z,14Z,17Z)/20:4(8Z,11Z,14Z,17Z)/0:0) => Cytidine monophosphate + PE(20:5(5Z,8Z,11Z,14Z,17Z)/20:4(8Z,11Z,14Z,17Z)); catalysed by Choline/ethanolaminephosphotransferase
4. S-Adenosylmethionine + PE(20:5(5Z,8Z,11Z,14Z,17Z)/20:4(8Z,11Z,14Z,17Z)) => S-Adenosylhomocysteine + PE-NMe(20:5(5Z,8Z,11Z,14Z,17Z)/20:4(8Z,11Z,14Z,17Z)); catalysed by Phosphatidylethanolamine N-methyltransferase
5. PE-NMe(20:5(5Z,8Z,11Z,14Z,17Z)/20:4(8Z,11Z,14Z,17Z)) + S-Adenosylmethionine => PE-NMe2(20:5(5Z,8Z,11Z,14Z,17Z)/20:4(8Z,11Z,14Z,17Z)) + S-Adenosylhomocysteine; catalysed by Phosphatidylethanolamine N-methyltransferase
6. S-Adenosylmethionine + PE-NMe2(20:5(5Z,8Z,11Z,14Z,17Z)/20:4(8Z,11Z,14Z,17Z)) => S-Adenosylhomocysteine + PC(20:5(5Z,8Z,11Z,14Z,17Z)/20:4(8Z,11Z,14Z,17Z)); catalysed by Phosphatidylethanolamine N-methyltransferase
7. Choline + Adenosine triphosphate => Phosphorylcholine + Adenosine diphosphate; catalysed by Choline/ethanolamine kinase
8. Phosphorylcholine + Cytidine triphosphate + Hydrogen Ion => CDP-Choline + Pyrophosphate; catalysed by Choline-phosphate cytidylyltransferase (PCYT2)
9. CDP-Choline + DG(20:5(5Z,8Z,11Z,14Z,17Z)/20:4(8Z,11Z,14Z,17Z)/0:0) => Cytidine monophosphate + Hydrogen Ion + PC(20:5(5Z,8Z,11Z,14Z,17Z)/20:4(8Z,11Z,14Z,17Z)); catalysed by Choline/ethanolaminephosphotransferase
10. Phosphorylcholine => CDP-Choline; catalysed by Choline-phosphate cytidylyltransferase A (PCYT2)
11. PS(20:5(5Z,8Z,11Z,14Z,17Z)/20:4(8Z,11Z,14Z,17Z)) => PE(20:5(5Z,8Z,11Z,14Z,17Z)/20:4(8Z,11Z,14Z,17Z)) + Carbon dioxide; catalysed by Phosphatidylserine decarboxylase